Model Exported from COBRA Toolbox (hongzhonglu/yeast_GEM_multi_omics_analysis): Folate biosynthesis
Organism: Saccharomyces cerevisiae S288C
9 reactions and 7 genes.

1. 4-amino-4-deoxychorismate synthase (r_0066)
   chorismate + L-glutamine => 4-amino-4-deoxychorismate + L-glutamate  (cytoplasm)
   Genes: ABZ1

2. 4-aminobenzoate synthase (r_0067)
   4-amino-4-deoxychorismate => 4-aminobenzoate + H+ + pyruvate  (cytoplasm)
   Genes: ABZ2

3. dihydrofolate synthase (r_0346)
   7,8-dihydropteroate + ATP + L-glutamate => ADP + dihydrofolic acid + H+ + phosphate  (cytoplasm)
   Genes: FOL3
   Note: MetaNetX ID curated (PR #220)

4. dihydrofolate reductase (r_0344)
   dihydrofolic acid + H+ + NADPH => NADP(+) + THF  (cytoplasm)
   Genes: DFR1

5. dihydroneopterin aldolase (r_0347)
   7,8-dihydroneopterin => 2-amino-6-(hydroxymethyl)-7,8-dihydropteridin-4-ol + glycolaldehyde  (cytoplasm)
   Genes: FOL1

6. dihydropteroate synthase (r_0350)
   2-amino-6-(hydroxymethyl)-7,8-dihydropteridin-4-ol + 4-aminobenzoate => 7,8-dihydropteroate + H2O  (cytoplasm)
   Genes: FOL1
   Note: MetaNetX ID curated (PR #220)

7. GTP cyclohydrolase I (r_0524)
   GTP + H2O => 7,8-dihydroneopterin 3'-triphosphate + formate + H+  (cytoplasm)
   Genes: FOL2

8. dihydroneopterin triphosphate pyrophosphatase (r_1744)
   7,8-dihydroneopterin 3'-triphosphate + H2O => 7,8-dihydroneopterin 3'-phosphate + diphosphate + H+  (cytoplasm)

9. dihydroneopterin monophosphate dephosphorylase (r_0348)
   7,8-dihydroneopterin 3'-phosphate + H2O => 7,8-dihydroneopterin + phosphate  (cytoplasm)
   Genes: GET3
   Note: MetaNetX ID curated (PR #220)